Terpenoid backbone biosynthesis in Porphyromonas gingivalis (strain TDC60)
Subsystem of Path2Models BMID000000140680, a genome-scale metabolic model of Porphyromonas gingivalis (strain TDC60). It holds 16 reactions and 17 genes.
The model assigns no subsystems; reactions are grouped by the KEGG pathway of their KEGG reaction, so a group may be only a fragment of its pathway. Arrows are two-way because the pipeline did not curate directions.

reaction | equation | compartment | EC | gene rule | PMID
1-Deoxy-D-xylulose-5-phosphate pyruvate-lyase (carboxylating) | H(+) + pyruvate + D-glyceraldehyde 3-phosphate <=> CO(2) + 1-deoxy-D-xylulose 5-phosphate(2-) | intracellular | 2.2.1.7 | PGTDC60_2243 or MetaCyc_GJTB_2306_MONOMER | -
1-Deoxy-D-xylulose-5-phosphate isomeroreductase | H(+) + NADPH + 1-deoxy-D-xylulose 5-phosphate(2-) <=> 2-C-methyl-D-erythritol 4-phosphate(2-) + NADP(+) | intracellular | 1.1.1.267 | PGTDC60_2104 or MetaCyc_GJTB_2158_MONOMER | -
CTP: 2-C-Methyl-D-erythritol 4-phosphate cytidylyltransferase | H(+) + diphosphate(3-) + 4-CDP-2-C-methyl-D-erythritol(2-) <=> H(+) + 2-C-methyl-D-erythritol 4-phosphate(2-) + CTP(3-) | intracellular | 2.7.7.60 | PGTDC60_2029 or MetaCyc_GJTB_2083_MONOMER | -
dimethyallyl diphosphate:NADP+ oxidoreductase | Dimethylallyl diphosphate + H2O + NADP(+) <=> H(+) + NADPH + 1-hydroxy-2-methyl-2-(E)-butenyl 4-diphosphate | intracellular | 1.17.1.2 | PGTDC60_1730 or MetaCyc_GJTB_1777_MONOMER | -
(E)-4-hydroxy-3-methylbut-2-en-1-yl-diphosphate:oxidized ferredoxin oxidoreductase (hydrating) | H(+) + 2-C-methyl-D-erythritol 2,4-cyclic diphosphate(2-) + 2 reduced ferredoxin <=> 2 oxidized ferredoxin + H2O + 1-hydroxy-2-methyl-2-(E)-butenyl 4-diphosphate | intracellular | 1.17.7.1 | PGTDC60_0874 or MetaCyc_GJTB_894_MONOMER | -
R08210 | Dimethylallyl diphosphate + H2O + NAD(+) <=> H(+) + NADH(2-) + 1-hydroxy-2-methyl-2-(E)-butenyl 4-diphosphate | intracellular | 1.17.1.2 | PGTDC60_1730 | -
isopentenyl-diphosphate:NAD(P)+ oxidoreductase | H2O + NADP(+) + Isopentenyl diphosphate <=> H(+) + NADPH + 1-hydroxy-2-methyl-2-(E)-butenyl 4-diphosphate | intracellular | 1.17.1.2 | PGTDC60_1730 or MetaCyc_GJTB_1777_MONOMER | -
isopentenyl-diphosphate:NAD+ oxidoreductase | H2O + NAD(+) + Isopentenyl diphosphate <=> H(+) + NADH(2-) + 1-hydroxy-2-methyl-2-(E)-butenyl 4-diphosphate | intracellular | 1.17.1.2 | PGTDC60_1730 | -
ATP:4-(Cytidine 5'-diphospho)-2-C-methyl-D-erythritol 2-phosphotransferase | H(+) + 4-CDP-2-C-methyl-D-erythritol 2-phosphate + ADP <=> 4-CDP-2-C-methyl-D-erythritol(2-) + ATP | intracellular | 2.7.1.148 | PGTDC60_0858 or MetaCyc_GJTB_878_MONOMER | -
2-Phospho-4-(cytidine 5'-diphospho)-2-C-methyl-D-erythritol CMP-lyase (cyclizing) | 4-CDP-2-C-methyl-D-erythritol 2-phosphate <=> 2-C-methyl-D-erythritol 2,4-cyclic diphosphate(2-) + CMP | intracellular | 4.6.1.12 | PGTDC60_0025 or MetaCyc_GJTB_26_MONOMER | -
Isopentenyl-diphosphate delta3-delta2-isomerase | Dimethylallyl diphosphate <=> Isopentenyl diphosphate | intracellular | 5.3.3.2 | - | -
GPPSYN-RXN | Dimethylallyl diphosphate + Isopentenyl diphosphate <=> Geranyl diphosphate + diphosphate(3-) | intracellular | 2.5.1.1, 2.5.1.10, 2.5.1.29 | PGTDC60_1899 | -
Geranyl-diphosphate:isopentenyl-diphosphate geranyltrans-transferase | Geranyl diphosphate + Isopentenyl diphosphate <=> diphosphate(3-) + Farnesyl diphosphate | intracellular | 2.5.1.1, 2.5.1.10, 2.5.1.29 | PGTDC60_1899 | -
(2E,6E)-farnesyl-diphosphate:isopentenyl-diphosphate cistransferase (adding 8 isopentenyl units) | Farnesyl diphosphate + 8 Isopentenyl diphosphate <=> 8 diphosphate(3-) + Undecaprenyl diphosphate | intracellular | 2.5.1.31 | PGTDC60_0461 | -
trans,trans-Farnesyl-diphosphate:isopentenyl-diphosphate farnesyltranstransferase | Farnesyl diphosphate + Isopentenyl diphosphate <=> diphosphate(3-) + Geranylgeranyl diphosphate | intracellular | 2.5.1.29 | PGTDC60_1899 | -
(2E,6E)-farnesyl-diphosphate:isopentenyl-diphosphate farnesyltranstransferase (adding 5 isopentenyl units) | Farnesyl diphosphate + 5 Isopentenyl diphosphate <=> 5 diphosphate(3-) + all-trans-Octaprenyl diphosphate | intracellular | 2.5.1.90 | PGTDC60_0271 | -